Paracoccus_MinimalMedia_exchanges (Riemer1818/cattlelyst_models_2021): L-idonate degradation
Organism: Paracoccus denitrificans
4 reactions and 3 genes.
The model file names no subsystems; reactions are grouped by the subsystem or pathway that their identifiers have in BiGG, VMH, KEGG or MetaCyc, so a group may be only a fragment of its pathway.

1. D-Gluconate:NAD+ 5-oxidoreductase (rxn01276_c0), EC 1.1.1.69
   NAD + GLCN <=> NADH + H+ + 5-Dehydrogluconate  (cytosol_0)
   Genes: fig|266.10.peg.4602 or fig|266.10.peg.4694

2. D-Gluconate:NADP+ 5-oxidoreductase (rxn01278_c0), EC 1.1.1.69
   NADP + GLCN <=> NADPH + H+ + 5-Dehydrogluconate  (cytosol_0)
   Genes: fig|266.10.peg.4694 or fig|266.10.peg.4602

3. L-Idonate:NADP oxidoreductase (rxn03954_c0), EC 1.1.1.128, 1.1.1.264
   NADP + L-Idonate <=> NADPH + H+ + 5-Dehydrogluconate  (cytosol_0)
   Genes: fig|266.10.peg.684 or fig|266.10.peg.684

4. L-Idonate:NAD oxidoreductase (rxn03953_c0), EC 1.1.1.264, 1.1.1.366
   NAD + L-Idonate <=> NADH + H+ + 5-Dehydrogluconate  (cytosol_0)
   Genes: fig|266.10.peg.684 or fig|266.10.peg.684

Genes: fig|266.10.peg.4602, fig|266.10.peg.4694, fig|266.10.peg.684